A KEGG organism pathway
Organism: Erythrobacter sp. BLCC-B19 (Prokaryotes > Bacteria > Alphaproteobacteria > Erythrobacter)
Genes are placed on KEGG's reference pathway by orthology. The organism may not use every step.
Only part of this genome's gene assignments is listed here.

[Reactions]
* UDP-N-acetyl-alpha-D-glucosamine => UDP-N-acetyl-3-(1-carboxyvinyl)-D-glucosamine. Phosphoenolpyruvate + UDP-N-acetyl-alpha-D-glucosamine <=> UDP-N-acetyl-3-(1-carboxyvinyl)-D-glucosamine + Orthophosphate (R00660, EC 2.5.1.7). Catalysed by UDP-N-acetylglucosamine 1-carboxyvinyltransferase: murA (PS060_05470).
* UDP-N-acetyl-3-(1-carboxyvinyl)-D-glucosamine => UDP-N-acetylmuramate. UDP-N-acetylmuramate + NAD+ <=> UDP-N-acetyl-3-(1-carboxyvinyl)-D-glucosamine + NADH + H+ (R03191, EC 1.3.1.98). Catalysed by UDP-N-acetylmuramate dehydrogenase: murB (PS060_10310).
* UDP-N-acetylmuramoyl-L-alanine => UDP-N-acetylmuramoyl-L-alanyl-D-glutamate. ATP + UDP-N-acetylmuramoyl-L-alanine + D-Glutamate <=> ADP + Orthophosphate + UDP-N-acetylmuramoyl-L-alanyl-D-glutamate (R02783, EC 6.3.2.9). Catalysed by UDP-N-acetylmuramoylalanine--D-glutamate ligase: murD (PS060_10290).
* UDPMurNAc(oyl-L-Ala-D-gamma-Glu-L-Lys-D-Ala-D-Ala) + di-trans,poly-cis-Undecaprenyl phosphate => MurAc(oyl-L-Ala-D-gamma-Glu-L-Lys-D-Ala-D-Ala)-diphospho-undecaprenol. UDPMurNAc(oyl-L-Ala-D-gamma-Glu-L-Lys-D-Ala-D-Ala) + di-trans,poly-cis-Undecaprenyl phosphate <=> UMP + MurAc(oyl-L-Ala-D-gamma-Glu-L-Lys-D-Ala-D-Ala)-diphospho-undecaprenol (R05629, EC 2.7.8.13). Catalysed by phospho-N-acetylmuramoyl-pentapeptide-transferase: mraY (PS060_10285).
* MurAc(oyl-L-Ala-D-gamma-Glu-L-Lys-D-Ala-D-Ala)-diphospho-undecaprenol => Undecaprenyl-diphospho-N-acetylmuramoyl-(N-acetylglucosamine)-L-alanyl-gamma-D-glutamyl-L-lysyl-D-alanyl-D-alanine. MurAc(oyl-L-Ala-D-gamma-Glu-L-Lys-D-Ala-D-Ala)-diphospho-undecaprenol + UDP-N-acetyl-alpha-D-glucosamine <=> Undecaprenyl-diphospho-N-acetylmuramoyl-(N-acetylglucosamine)-L-alanyl-gamma-D-glutamyl-L-lysyl-D-alanyl-D-alanine + UDP (R05662, EC 2.4.1.227). Catalysed by UDP-N-acetylglucosamine--N-acetylmuramyl-(pentapeptide) pyrophosphoryl-undecaprenol N-acetylglucosamine transferase: murG (PS060_10300).
* UDP-N-acetylmuramoyl-L-alanyl-D-glutamyl-6-carboxy-L-lysyl-D-alanyl-D-alanine + di-trans,poly-cis-Undecaprenyl phosphate => Undecaprenyl-diphospho-N-acetylmuramoyl-L-alanyl-D-glutamyl-meso-2,6-diaminopimeloyl-D-alanyl-D-alanine. UDP-N-acetylmuramoyl-L-alanyl-D-glutamyl-6-carboxy-L-lysyl-D-alanyl-D-alanine + di-trans,poly-cis-Undecaprenyl phosphate <=> UMP + Undecaprenyl-diphospho-N-acetylmuramoyl-L-alanyl-D-glutamyl-meso-2,6-diaminopimeloyl-D-alanyl-D-alanine (R05630, EC 2.7.8.13). Catalysed by phospho-N-acetylmuramoyl-pentapeptide-transferase: mraY.
* Undecaprenyl-diphospho-N-acetylmuramoyl-L-alanyl-D-glutamyl-meso-2,6-diaminopimeloyl-D-alanyl-D-alanine => Undecaprenyl-diphospho-N-acetylmuramoyl-(N-acetylglucosamine)-L-alanyl-D-glutamyl-meso-2,6-diaminopimeloyl-D-alanyl-D-alanine. Undecaprenyl-diphospho-N-acetylmuramoyl-L-alanyl-D-glutamyl-meso-2,6-diaminopimeloyl-D-alanyl-D-alanine + UDP-N-acetyl-alpha-D-glucosamine <=> Undecaprenyl-diphospho-N-acetylmuramoyl-(N-acetylglucosamine)-L-alanyl-D-glutamyl-meso-2,6-diaminopimeloyl-D-alanyl-D-alanine + UDP (R05032, EC 2.4.1.227). Catalysed by UDP-N-acetylglucosamine--N-acetylmuramyl-(pentapeptide) pyrophosphoryl-undecaprenol N-acetylglucosamine transferase: murG.
* UDP-N-acetyl-3-(1-carboxyvinyl)-D-glucosamine => UDP-N-acetylmuramate. UDP-N-acetylmuramate + NADP+ <=> UDP-N-acetyl-3-(1-carboxyvinyl)-D-glucosamine + NADPH + H+ (R03192, EC 1.3.1.98). Catalysed by UDP-N-acetylmuramate dehydrogenase: murB.
* trans,trans-Farnesyl diphosphate => di-trans,poly-cis-Undecaprenyl diphosphate. trans,trans-Farnesyl diphosphate + 8 Isopentenyl diphosphate <=> di-trans,poly-cis-Undecaprenyl diphosphate + 8 Diphosphate (R06447, EC 2.5.1.31). Catalysed by undecaprenyl diphosphate synthase: uppS (PS060_16080).

[Other genes on the map]
* PS060_10270: penicillin-binding protein 2 [K03587; EC 3.4.16.4]
* PS060_10295: FtsW\/RodA\/SpoVE family cell cycle protein [K03588; EC 2.4.99.28]
* mtgA (PS060_02145): (GenBank) monofunctional biosynthetic peptidoglycan transglycosylase [K03814; EC 2.4.99.28]
* PS060_07450: PBP1A family penicillin-binding protein [K05366; EC 2.4.99.28, 3.4.16.4]
* PS060_11125: transglycosylase domain-containing protein [K05366; EC 2.4.99.28, 3.4.16.4]
* PS060_14560: transglycosylase domain-containing protein [K05366; EC 2.4.99.28, 3.4.16.4]
* mrdA (PS060_13665): penicillin-binding protein 2 [K05515; EC 3.4.16.4]
* rodA (PS060_13660): (GenBank) rod shape-determining protein RodA [K05837; EC 2.4.99.28]

Name of this pathway: Peptidoglycan biosynthesis - Erythrobacter sp. BLCC-B19
KEGG pathway erq00550
Class: Metabolism > Glycan biosynthesis and metabolism
